AGORA2 Klebsiella oxytoca 10 5243: Galactose metabolism
Organism: Klebsiella oxytoca 10 5243
11 reactions and 15 genes.
Reactions are grouped by the subsystem they have in other AGORA2 strains.

- D-Galactonate => 2-Dehydro-3-deoxy-D-galactonate + H2O in the cytoplasm. galactonate dehydratase (EC 4.2.1.6), encoded by HMPREF9687_RS05975.
- 2-Dehydro-3-deoxy-D-galactonate + ATP => 2-Dehydro-3-deoxy-D-galactonate 6-phosphate + ADP + H+ in the cytoplasm. 2-dehydro-3-deoxygalactonokinase (EC 2.7.1.58), encoded by HMPREF9687_RS05965 or HMPREF9687_RS02950.
- 2-Dehydro-3-deoxy-D-galactonate 6-phosphate <=> Glyceraldehyde 3-phosphate + Pyruvate in the cytoplasm. 2-dehydro-3-deoxy-6-phosphogalactonate aldolase (EC 4.1.2.21), encoded by HMPREF9687_RS05970 or HMPREF9687_RS02955.
- D-Tagatose 1,6-biphosphate <=> Dihydroxyacetone phosphate + Glyceraldehyde 3-phosphate in the cytoplasm. Tagatose-bisphosphate aldolase (EC 4.1.2.40), encoded by HMPREF9687_RS05475.
- Galactitol 1-phosphate + NAD+ <=> H+ + NADH + D-Tagatose 6-phosphate in the cytoplasm. Galactitol-1-phosphate dehydrogenase (EC 1.1.1.251), encoded by HMPREF9687_RS08780.
- H2O + Lactose => D-Galactose + D-glucose in the cytoplasm. b-galactosidase (EC 3.2.1.23), encoded by HMPREF9687_RS18440 or HMPREF9687_RS25685 or HMPREF9687_RS21160.
- ATP + D-Galactose => ADP + D-galactopyranose 1-phosphate + H+ in the cytoplasm. Galactokinase (EC 2.7.1.6), encoded by HMPREF9687_RS23730.
- D-galactopyranose 1-phosphate + H+ + UTP <=> Diphosphate + UDP-D-galactose(2-) in the cytoplasm. Galactose-1-Phosphate Uridylyltransferase (EC 2.7.7.10, 2.7.7.64), encoded by HMPREF9687_RS23725.
- UDPglucose <=> UDP-D-galactose(2-) in the cytoplasm. UDPglucose 4-Epimerase (EC 5.1.3.2), encoded by HMPREF9687_RS23720.
- D-galactopyranose 1-phosphate + UDPglucose <=> D-Glucose 1-phosphate + UDP-D-galactose(2-) in the cytoplasm. UDPglucose-Hexose-1-Phosphate Uridylyltransferase (EC 2.7.7.12), no gene assigned.
- D-Glucose 1-phosphate + H+ + UTP <=> Diphosphate + UDPglucose in the cytoplasm. UTP-Glucose-1-Phosphate Uridylyltransferase (EC 2.7.7.9), encoded by HMPREF9687_RS14930 or HMPREF9687_RS16645.

Genes: HMPREF9687_RS05965, HMPREF9687_RS02950, HMPREF9687_RS05970, HMPREF9687_RS02955, HMPREF9687_RS05975, HMPREF9687_RS23730, HMPREF9687_RS23725, HMPREF9687_RS14930, HMPREF9687_RS16645, HMPREF9687_RS08780, HMPREF9687_RS18440, HMPREF9687_RS25685, HMPREF9687_RS21160, HMPREF9687_RS05475, HMPREF9687_RS23720